AGORA2 Salmonella enterica subsp enterica serovar Enteritidis str CDC 2010K 1808, a genome-scale metabolic model of Salmonella enterica subsp enterica serovar Enteritidis str CDC 2010K 1808: subsystems with one or two reactions

Carbon fixation pathways in prokaryotes
1. 3-Hydroxypropionyl-CoA hydro-lyase
   3-hydroxypropanoyl-CoA(4-) ⇌ H2O + acryloyl-CoA(4-)  (cytosol)
   Genes: SEEE1808_RS30375 or SEEE1808_RS38950

Phosphonate and phosphinate metabolism
1. 2 aminoethylphosphonate pyruvate transaminase, EC 2.6.1.37
   (2-Aminoethyl)phosphonate + Pyruvate → L-alanine + Phosphonoacetaldehyde  (cytosol)
   Genes: SEEE1808_RS41185

Aminobenzoate degradation
1. Acylamide aminohydrolase, EC 3.5.1.4
   Benzamide + H2O → benzoate + Ammonium  (cytosol)
   Genes: SEEE1808_RS40570 or SEEE1808_RS37230

Transport, extracellular
1. Benzamide diffusion extracellular to periplasm
   Benzamide [extracellular space] ⇌ Benzamide [periplasm]

Biosynthesis of siderophore group nonribosomal peptides
1. isochorismatase, EC 3.3.2.1
   H2O + Isochorismate → 2,3-Dihydro-2,3-dihydroxybenzoate + Pyruvate  (cytosol)
   Genes: SEEE1808_RS37395
2. 2,3-dihydro-2,3-dihydroxybenzoate dehydrogenase, EC 1.3.1.28
   2,3-Dihydro-2,3-dihydroxybenzoate + NAD+ ⇌ 2,3-Dihydroxybenzoate + H+ + NADH  (cytosol)
   Genes: SEEE1808_RS37390

Nucleotide sugar metabolism
1. Glucose-1-Phosphate Thymidylyltransferase, EC 2.7.7.24
   dTTP + D-Glucose 1-phosphate + H+ → dTDP-glucose(2-) + Diphosphate  (cytosol)
   Genes: SEEE1808_RS39230 or SEEE1808_RS33805
2. DTDPglucose 4, 6-Dehydratase, EC 4.2.1.46
   dTDP-glucose(2-) → dTDP-4-dehydro-6-deoxy-alpha-D-glucose(2-) + H2O  (cytosol)
   Genes: SEEE1808_RS33815 or SEEE1808_RS39235 or SEEE1808_RS33770

tRNA Charging
1. glutamyl-tRNA reductase, EC 1.2.1.70
   L-Glutamyl-tRNA(Glu) + H+ + NADPH → L-Glutamate 1-semialdehyde + NADP+ + tRNA (Glu)  (cytosol)
   Genes: SEEE1808_RS44325
2. Glutamyl-tRNA synthetase, EC 6.1.1.17
   ATP + L-glutamate + tRNA (Glu) → AMP + L-Glutamyl-tRNA(Glu) + Diphosphate  (cytosol)
   Genes: SEEE1808_RS30215

Miscellaneous
1. Carboxylic Acid Dissociation, EC 4.2.1.1
   CO2 + H2O ⇌ H+ + Bicarbonate  (cytosol)
   Genes: SEEE1808_RS46400 or SEEE1808_RS29190

Squalene and cholesterol synthesis
1. Isopentenyl-Diphosphate D-Isomerase, EC 5.3.3.2
   Isopentenyl diphosphate ⇌ Dimethylallyl diphosphate  (cytosol)
   Genes: SEEE1808_RS32150

Aminophosphonate metabolism
1. phosphonoacetaldehyde hydrolase, EC 3.11.1.1
   H2O + Phosphonoacetaldehyde → Acetaldehyde + phosphate  (cytosol)
   Genes: SEEE1808_RS41190

Oxidative phosphorylation
1. Inorganic Diphosphatase, EC 3.6.1.1
   H2O + Diphosphate → H+ + 2 phosphate  (cytosol)
   Genes: SEEE1808_RS25820

Lipoate metabolism
1. RE1944, EC 2.3.1.65
   ATP + Lipoate ⇌ lipoyl-AMP(1-) + Diphosphate  (cytosol)
   Genes: SEEE1808_RS27810 or SEEE1808_RS27805

Selenoamino acid metabolism
1. Selenophosphate Synthase, EC 2.7.9.3
   ATP + H2O + Selenide → AMP + phosphate + Selenophosphate  (cytosol)
   Genes: SEEE1808_RS26905

Naphthalene degradation
1. Acetyl-CoA:acetoacetyl-CoA transferase, alpha subunit (EC 2.8.3.8), EC 2.8.3.-
   Naphthyl-2-methyl-succinic acid + Succinyl-CoA ⇌ Naphthyl-2-methyl-succinyl-CoA + Succinate  (cytosol)
   Genes: SEEE1808_RS36890 and SEEE1808_RS36890